Vitamin B6 metabolism in Bacillus cereus R309803
Subsystem of AGORA2 Bacillus cereus R309803, a genome-scale metabolic model of Bacillus cereus R309803, version 2.01. It holds 8 reactions and 10 genes.

reaction | equation | compartment | EC | gene rule | PMID
Erythrose 4-phosphate dehydrogenase | D-Erythrose 4-phosphate + H2O + NAD+ ⇌ 4-Phospho-D-erythronate + 2 H+ + NADH | cytosol | 1.2.1.72 | 526968.3.5361.peg | -
Erythronate 4-phosphate (4per) dehydrogenase | 4-Phospho-D-erythronate + NAD+ ⇌ H+ + NADH + 2-Oxo-3-hydroxy-4-phosphobutanoate | cytosol | 1.1.1.290 | 526968.3.3242_4.peg | -
O-Phospho-4-hydroxy-L-threonine:2-oxoglutarate aminotransferase | L-glutamate + 2-Oxo-3-hydroxy-4-phosphobutanoate ⇌ 2-Oxoglutarate + O-Phospho-4-hydroxy-L-threonine | cytosol | 2.6.1.52 | 526968.3.3241.peg | -
4-Hydroxy-L-threonine synthase | H2O + O-Phospho-4-hydroxy-L-threonine → 4-Hydroxy-L-threonine + phosphate | cytosol | 4.2.3.1 | BCERE0009_RS08670 or WP_000276428.1 | -
Pyridoxine biosynthesis glutamine amidotransferase | Glyceraldehyde 3-phosphate + L-glutamine + D-ribulose 5-phosphate(2-) → L-glutamate + 3 H2O + H+ + phosphate + Pyridoxal 5-phosphate | cytosol | 2.4.2.- | BCERE0009_RS00025 or BCERE0009_RS00020 | -
Pyridoxamine Kinase | ATP + Pyridoxamine → ADP + H+ + Pyridoxamine 5-phosphate | cytosol | 2.7.1.35 | WP_000612665.1 or BCERE0009_RS08665 | -
Pyridoxal Kinase | ATP + Pyridoxal → ADP + H+ + Pyridoxal 5-phosphate | cytosol | 2.7.1.35 | 526968.3.5643_12.peg | -
Pyridoxine Kinase | ATP + Pyridoxine → ADP + H+ + Pyridoxine 5-phosphate | cytosol | 2.7.1.35 | WP_000612665.1 or BCERE0009_RS08665 | -